Murein Recycling in Achromobacter xylosoxidans
Subsystem of Achromobacter xylosoxidans GCA_001559195.2 (cristalzucsd/Achromobacter_xylosoxidans), a genome-scale metabolic model of Achromobacter xylosoxidans. It holds 32 reactions and 25 genes.
The model file names no subsystems; reactions are grouped by the subsystem or pathway that their identifiers have in BiGG, VMH, KEGG or MetaCyc, so a group may be only a fragment of its pathway.

reaction | equation | compartment | EC | gene rule | PMID
MDDEP3pp: Murein D,D-endopeptidase (murein5px4p) (periplasm) | H2O + Two disacharide linked murein units, pentapeptide crosslinked tetrapeptide (A2pm->D-ala) (middle of chain) -> Two linked disacharide pentapeptide and tetrapeptide murein units (uncrosslinked, middle of chain) | periplasm | - | G_AMH07018__46__1 [AMH07018.1] or G_AMH04823__46__1 [AMH04823.1] or G_AMH06306__46__2 [AMH06306.2] or G_AUZ19189__46__1 [AUZ19189.1] | -
MDDEP4pp: Murein D,D-endopeptidase (murein4px4px4p) (periplasm) | H2O + Three disacharide linked murein units (tetrapeptide crosslinked tetrapeptide (A2pm->D-ala) & tetrapeptide corsslinked tetrapeptide (A2pm->D-ala)) (middle of chain) -> Three disacharide linked murein units (tetrapeptide crosslinked tetrapeptide (A2pm->D-ala), one uncrosslinked tetrapaptide) (middle of chain) | periplasm | - | G_AMH07018__46__1 [AMH07018.1] or G_AMH04823__46__1 [AMH04823.1] or G_AMH06306__46__2 [AMH06306.2] or G_AUZ19189__46__1 [AUZ19189.1] | -
MLTGY4pp: Murein lytic transglycosylase (murein4px4p4p) (periplasm) | Three disacharide linked murein units (tetrapeptide crosslinked tetrapeptide (A2pm->D-ala), one uncrosslinked tetrapaptide) (middle of chain) -> N-Acetyl-D-glucosamine(anhydrous)N-Acetylmuramyl-tetrapeptide + Two disacharide linked murein units, tetrapeptide corsslinked tetrapeptide (A2pm->D-ala) (middle of chain) | periplasm | - | G_AUZ19467__46__1 [AUZ19467.1] or G_AUZ20077__46__1 [AUZ20077.1] or G_AUZ19737__46__1 [AUZ19737.1] or G_AMH05887__46__1 [AMH05887.1] | -
AGM4Pt2pp: GlcNAc-anhMurNAc tetrapeptide transport in via proton symport (periplasm) | H+ [periplasm] + N-Acetyl-D-glucosamine(anhydrous)N-Acetylmuramyl-tetrapeptide [periplasm] -> H+ [cytoplasm] + N-Acetyl-D-glucosamine(anhydrous)N-Acetylmuramyl-tetrapeptide [cytoplasm] | several | - | G_AUZ20431__46__1 [AUZ20431.1] | -
AGM4PCP: N-Acetyl-D-glucosamine(anhydrous)N-Acetylmuramyl-tetrapeptide L,D-carboxypeptidase | N-Acetyl-D-glucosamine(anhydrous)N-Acetylmuramyl-tetrapeptide + H2O -> N-Acetyl-D-glucosamine(anhydrous)N-Acetylmuramyl-tripeptide + D-Alanine | cytoplasm | - | G_AMH06979__46__1 [AMH06979.1] | -
AGM3PH: N-Acetyl-D-glucosamine(anhydrous)N-Acetylmuramyl-tripeptide beta -1,4-N-acetylglucosaminidase | N-Acetyl-D-glucosamine(anhydrous)N-Acetylmuramyl-tripeptide + H2O -> 1,6-anhydrous-N-Acetylmuramyl-tripeptide + N-Acetyl-D-glucosamine | cytoplasm | - | G_AUZ18690__46__1 [AUZ18690.1] | -
AM3PA: Anhydrous-N-Acetylmuramyl-tripeptide amidase | 1,6-anhydrous-N-Acetylmuramyl-tripeptide + H2O -> 1,6-anhydrous-N-Acetylmuramate + L-alanine-D-glutamate-meso-2,6-diaminoheptanedioate | cytoplasm | - | G_AUZ18994__46__1 [AUZ18994.1] | -
UM3PL: UDP-N-acetylmuramate:L-alanyl-gamma-D-glutamyl-meso-diaminopimelate ligase | UDP-N-acetylmuramate + ATP + L-alanine-D-glutamate-meso-2,6-diaminoheptanedioate -> H+ + ADP + Phosphate + UDP-N-acetylmuramoyl-L-alanyl-D-gamma-glutamyl-meso-2,6-diaminopimelate | cytoplasm | - | G_AMH05902__46__1 [AMH05902.1] | -
LADGMDH: L-alanyl-gamma-D-glutamyl-meso-diaminopimelate hydrolase | H2O + L-alanine-D-glutamate-meso-2,6-diaminoheptanedioate -> Meso-2,6-Diaminoheptanedioate + L-alanine-D-glutamate | cytoplasm | - | G_AMH07159__46__1 [AMH07159.1] | -
ANHMK: 1,6-anhydrous-N-Acetylmuramate kinase | ATP + H2O + 1,6-anhydrous-N-Acetylmuramate -> H+ + N-acetylmuramate 6-phosphate + ADP | cytoplasm | - | G_AMH05921__46__1 [AMH05921.1] | -
AGM3PA: N-Acetyl-D-glucosamine(anhydrous)N-Acetylmuramyl-tripeptide amidase | N-Acetyl-D-glucosamine(anhydrous)N-Acetylmuramyl-tripeptide + H2O -> N-Acetyl-D-glucosamine(anhydrous)N-Acetylmuramic acid + L-alanine-D-glutamate-meso-2,6-diaminoheptanedioate | cytoplasm | - | G_AUZ18994__46__1 [AUZ18994.1] | -
AGMH: N-Acetyl-D-glucosamine(anhydrous)N-Acetylmuramyl beta -1,4-N-acetylglucosaminidase | N-Acetyl-D-glucosamine(anhydrous)N-Acetylmuramic acid + H2O -> N-Acetyl-D-glucosamine + 1,6-anhydrous-N-Acetylmuramate | cytoplasm | - | G_AUZ18690__46__1 [AUZ18690.1] | -
AGM4PH: N-Acetyl-D-glucosamine(anhydrous)N-Acetylmuramyl-tetrapeptide beta -1,4-N-acetylglucosaminidase | N-Acetyl-D-glucosamine(anhydrous)N-Acetylmuramyl-tetrapeptide + H2O -> N-Acetyl-D-glucosamine + 1,6-anhydrous-N-Acetylmuramyl-tetrapeptide | cytoplasm | - | G_AUZ18690__46__1 [AUZ18690.1] | -
AM4PCP: Anhydrous-N-Acetylmuramyl-tetrapeptide L,D-carboxypeptidase | 1,6-anhydrous-N-Acetylmuramyl-tetrapeptide + H2O -> 1,6-anhydrous-N-Acetylmuramyl-tripeptide + D-Alanine | cytoplasm | - | G_AMH06979__46__1 [AMH06979.1] | -
AM4PA: Anhydrous-N-Acetylmuramyl-tetrapeptide amidase | 1,6-anhydrous-N-Acetylmuramyl-tetrapeptide + H2O -> L-alanine-D-glutamate-meso-2,6-diaminoheptanedioate-D-alanine + 1,6-anhydrous-N-Acetylmuramate | cytoplasm | - | G_AUZ18994__46__1 [AUZ18994.1] | -
4PCP: Tetrapeptide L,D-carboxypeptidase | L-alanine-D-glutamate-meso-2,6-diaminoheptanedioate-D-alanine + H2O -> D-Alanine + L-alanine-D-glutamate-meso-2,6-diaminoheptanedioate | cytoplasm | - | G_AMH06979__46__1 [AMH06979.1] | -
UM4PL: UDP-N-acetylmuramate:L-alanyl-gamma-D-glutamyl-meso-diaminopimelate-D-alanine ligase | UDP-N-acetylmuramate + ATP + L-alanine-D-glutamate-meso-2,6-diaminoheptanedioate-D-alanine -> H+ + ADP + Phosphate + UDP-N-acetylmuramoyl-L-alanyl-D-gamma-glutamyl-meso-2,6-diaminopimelate-D-alanine | cytoplasm | - | G_AMH05902__46__1 [AMH05902.1] | -
UM4PCP: UDP-N-acetylmuramoyl-L-alanyl-D-gamma-glutamyl-meso-2,6-diaminopimelate-D-alanine L,D-carboxypeptidase | UDP-N-acetylmuramoyl-L-alanyl-D-gamma-glutamyl-meso-2,6-diaminopimelate-D-alanine + H2O -> UDP-N-acetylmuramoyl-L-alanyl-D-gamma-glutamyl-meso-2,6-diaminopimelate + D-Alanine | cytoplasm | - | G_AMH06979__46__1 [AMH06979.1] | -
AGM4PA: N-Acetyl-D-glucosamine(anhydrous)N-Acetylmuramyl-tetrapeptide amidase | N-Acetyl-D-glucosamine(anhydrous)N-Acetylmuramyl-tetrapeptide + H2O -> L-alanine-D-glutamate-meso-2,6-diaminoheptanedioate-D-alanine + N-Acetyl-D-glucosamine(anhydrous)N-Acetylmuramic acid | cytoplasm | - | G_AUZ18994__46__1 [AUZ18994.1] | -
AGM4PApp: N-Acetyl-D-glucosamine(anhydrous)N-Acetylmuramyl-tetrapeptide amidase (periplasm) | H2O + N-Acetyl-D-glucosamine(anhydrous)N-Acetylmuramyl-tetrapeptide -> L-alanine-D-glutamate-meso-2,6-diaminoheptanedioate-D-alanine + N-Acetyl-D-glucosamine(anhydrous)N-Acetylmuramic acid | periplasm | - | G_AMH07470__46__1 [AMH07470.1] or G_AUZ19674__46__1 [AUZ19674.1] or G_AUZ19083__46__1 [AUZ19083.1] | -
4PCPpp: Tetrapeptide L,D-carboxypeptidase (periplasm) | H2O + L-alanine-D-glutamate-meso-2,6-diaminoheptanedioate-D-alanine -> L-alanine-D-glutamate-meso-2,6-diaminoheptanedioate + D-Alanine | periplasm | - | G_AMH06306__46__2 [AMH06306.2] | -
3PEPTabcpp: Tripeptide (LalaDgluMdap) transport via ABC system (periplasm) | L-alanine-D-glutamate-meso-2,6-diaminoheptanedioate [periplasm] + ATP [cytoplasm] + H2O [cytoplasm] -> H+ [cytoplasm] + ADP [cytoplasm] + Phosphate [cytoplasm] + L-alanine-D-glutamate-meso-2,6-diaminoheptanedioate [cytoplasm] | several | - | (G_AUZ20042__46__1 [AUZ20042.1] and G_AMH06843__46__1 [AMH06843.1]) or G_AMH04678__46__1 [AMH04678.1] or (G_AMH06842__46__1 [AMH06842.1] and G_AUZ20199__46__1 [AUZ20199.1] and G_AUZ19924__46__1 [AUZ19924.1]) | -
AGMt2pp: GlcNAc-anhMurNAc transport in via proton symport (periplasm) | H+ [periplasm] + N-Acetyl-D-glucosamine(anhydrous)N-Acetylmuramic acid [periplasm] -> H+ [cytoplasm] + N-Acetyl-D-glucosamine(anhydrous)N-Acetylmuramic acid [cytoplasm] | several | - | G_AUZ20431__46__1 [AUZ20431.1] | -
AGM4PCPpp: N-Acetyl-D-glucosamine(anhydrous)N-Acetylmuramyl-tetrapeptide L,D-carboxypeptidase (periplasmic) | H2O + N-Acetyl-D-glucosamine(anhydrous)N-Acetylmuramyl-tetrapeptide -> N-Acetyl-D-glucosamine(anhydrous)N-Acetylmuramyl-tripeptide + D-Alanine | periplasm | - | G_AMH06306__46__2 [AMH06306.2] | -
AGM3Pt2pp: GlcNAc-anhMurNAc tripeptide transport in via proton symport (periplasm) | H+ [periplasm] + N-Acetyl-D-glucosamine(anhydrous)N-Acetylmuramyl-tripeptide [periplasm] -> H+ [cytoplasm] + N-Acetyl-D-glucosamine(anhydrous)N-Acetylmuramyl-tripeptide [cytoplasm] | several | - | G_AUZ20431__46__1 [AUZ20431.1] | -
AGM3PApp: N-Acetyl-D-glucosamine(anhydrous)N-Acetylmuramyl-tripeptide amidase (periplasm) | H2O + N-Acetyl-D-glucosamine(anhydrous)N-Acetylmuramyl-tripeptide -> L-alanine-D-glutamate-meso-2,6-diaminoheptanedioate + N-Acetyl-D-glucosamine(anhydrous)N-Acetylmuramic acid | periplasm | - | G_AMH07470__46__1 [AMH07470.1] or G_AUZ19674__46__1 [AUZ19674.1] or G_AUZ19083__46__1 [AUZ19083.1] | -
MDDEP1pp: Murein D,D-endopeptidase (murein4px4p) (periplasm) | H2O + Two disacharide linked murein units, tetrapeptide corsslinked tetrapeptide (A2pm->D-ala) (middle of chain) -> Two linked disacharide tetrapeptide murein units (uncrosslinked, middle of chain) | periplasm | - | G_AMH06306__46__2 [AMH06306.2] or G_AMH07018__46__1 [AMH07018.1] or G_AMH04823__46__1 [AMH04823.1] or G_AUZ19446__46__1 [AUZ19446.1] | -
MLTGY1pp: Murein lytic transglycosylase (murein4p4p) (periplasm) | Two linked disacharide tetrapeptide murein units (uncrosslinked, middle of chain) -> 2 N-Acetyl-D-glucosamine(anhydrous)N-Acetylmuramyl-tetrapeptide | periplasm | - | G_AUZ19467__46__1 [AUZ19467.1] or G_AUZ20077__46__1 [AUZ20077.1] or G_AUZ19737__46__1 [AUZ19737.1] or G_AMH05887__46__1 [AMH05887.1] | -
MDDEP2pp: Murein D,D-endopeptidase (murein3px4p) (periplasm) | Two disacharide linked murein units, tripeptide crosslinked tetrapeptide (A2pm->D-ala) (middle of chain) + H2O -> Two linked disacharide tetrapeptide and tripeptide murein units (uncrosslinked, middle of chain) | periplasm | - | G_AMH06306__46__2 [AMH06306.2] or G_AMH07018__46__1 [AMH07018.1] or G_AMH04823__46__1 [AMH04823.1] or G_AUZ19446__46__1 [AUZ19446.1] | -
MLTGY2pp: Murein lytic transglycosylase (murein4p3p) (periplasm) | Two linked disacharide tetrapeptide and tripeptide murein units (uncrosslinked, middle of chain) -> N-Acetyl-D-glucosamine(anhydrous)N-Acetylmuramyl-tetrapeptide + N-Acetyl-D-glucosamine(anhydrous)N-Acetylmuramyl-tripeptide | periplasm | - | G_AUZ19467__46__1 [AUZ19467.1] or G_AUZ20077__46__1 [AUZ20077.1] or G_AUZ19737__46__1 [AUZ19737.1] or G_AMH05887__46__1 [AMH05887.1] | -
MLDEP1pp: Murein L,D-endopeptidase (murein3px3p) (periplasm) | H2O + Two disacharide linked murein units, tripeptide crosslinked tripeptide (A2pm->A2pm) (middle of chain) -> Two linked disacharide tripeptide murein units (uncrosslinked, middle of chain) | periplasm | - | G_AMH07018__46__1 [AMH07018.1] or G_AMH06306__46__2 [AMH06306.2] | -
MLTGY3pp: Murein lytic transglycosylase (murein3p3p) (periplasm) | Two linked disacharide tripeptide murein units (uncrosslinked, middle of chain) -> 2 N-Acetyl-D-glucosamine(anhydrous)N-Acetylmuramyl-tripeptide | periplasm | - | G_AUZ19467__46__1 [AUZ19467.1] or G_AUZ20077__46__1 [AUZ20077.1] or G_AUZ19737__46__1 [AUZ19737.1] or G_AMH05887__46__1 [AMH05887.1] | -

Genes: G_AMH06979__46__1, G_AUZ20042__46__1, G_AMH06843__46__1, G_AMH04678__46__1, G_AMH06842__46__1, G_AUZ20199__46__1, G_AUZ19924__46__1, G_AUZ20431__46__1, G_AMH07470__46__1, G_AUZ19674__46__1, G_AUZ19083__46__1, G_AMH06306__46__2, G_AUZ18690__46__1, G_AUZ19467__46__1, G_AUZ20077__46__1, G_AUZ19737__46__1, G_AMH05887__46__1, G_AMH07018__46__1, G_AMH04823__46__1, G_AUZ19189__46__1, G_AUZ19446__46__1, G_AMH05902__46__1, G_AUZ18994__46__1, G_AMH07159__46__1, G_AMH05921__46__1